lane122s000515_shovill (franciscozorrilla/soil_auxo): Nucleotides and nucleic acids
Organism: an organism or community that the file does not name
14 reactions and 9 genes.
The model file names no subsystems; reactions are grouped by the subsystem or pathway that their identifiers have in BiGG, VMH, KEGG or MetaCyc, so a group may be only a fragment of its pathway.

1. 3  nucleotidase  3  AMP (3NUCLE1), EC 3.1.3.6
   3 AMP + H2O <-> Adenosine + Phosphate  (cytosol)
   Genes: contig00007_26

2. 3  nucleotidase  3  UMP (3NUCLE2), EC 3.1.3.6
   3 UMP + H2O <-> Phosphate + Uridine  (cytosol)
   Genes: contig00007_26

3. 3  nucleotidase  3  cMP (3NUCLE3), EC 3.1.3.6
   3 CMP + H2O <-> Cytidine + Phosphate  (cytosol)
   Genes: contig00007_26

4. 3  nucleotidase  guanosine 3  phosphate (3NUCLE4), EC 3.1.3.6
   Guanosine 3 phosphate + H2O <-> Guanosine + Phosphate  (cytosol)
   Genes: contig00007_26

5. Deoxycytidine kinase (ADADir), EC 2.7.1.145, 2.7.1.213, 2.7.1.74
   ATP + Deoxycytidine -> ADP + DCMP + H+  (cytosol)
   Genes: contig00012_10

6. Deoxyinosine kinase (DINSK)
   ATP + Deoxyinosine -> ADP + DIMP C10H12N4O7P + H+  (cytosol)
   Genes: contig00012_9

7. NAD kinase  GTP (NADK1), EC 2.7.1.23
   GTP + Nicotinamide adenine dinucleotide -> GDP + H+ + Nicotinamide adenine dinucleotide phosphate  (cytosol)
   Genes: contig00005_92

8. NAD kinase  dATP (NADK2), EC 2.7.1.23
   DATP + Nicotinamide adenine dinucleotide -> DADP + H+ + Nicotinamide adenine dinucleotide phosphate  (cytosol)
   Genes: contig00005_92

9. NAD kinase  dGTP (NADK3), EC 2.7.1.23
   DGTP + Nicotinamide adenine dinucleotide -> DGDP + H+ + Nicotinamide adenine dinucleotide phosphate  (cytosol)
   Genes: contig00005_92

10. NAD kinase  dCTP (NADK4), EC 2.7.1.23
   DCTP + Nicotinamide adenine dinucleotide -> DCDP + H+ + Nicotinamide adenine dinucleotide phosphate  (cytosol)
   Genes: contig00005_92

11. NAD kinase  dTTP (NADK5), EC 2.7.1.23
   DTTP + Nicotinamide adenine dinucleotide -> DTDP + H+ + Nicotinamide adenine dinucleotide phosphate  (cytosol)
   Genes: contig00005_92

12. Phosphoribosylformylglycinamidine synthase (PRFGS_1), EC 6.3.5.3
   ATP + N2-Formyl-N1-(5-phospho-D-ribosyl)glycinamide + L-Glutamine + H2O -> ADP + 2-(Formamido)-N1-(5-phospho-D-ribosyl)acetamidine + L-Glutamate + 2 H+ + Phosphate  (cytosol)
   Genes: contig00006_100 and contig00006_98 and contig00006_99

13. Phosphoribosylaminoimidazole synthetase (PRAIS_1), EC 6.3.3.1
   ATP + 2-(Formamido)-N1-(5-phospho-D-ribosyl)acetamidine -> ADP + 5-amino-1-(5-phospho-D-ribosyl)imidazole + H+ + Phosphate  (cytosol)
   Genes: contig00006_96

14. Uricase (URIC), EC 1.7.3.3
   2 H2O + O2 + Urate -> Allantoin + CO2 + Hydrogen peroxide  (cytosol)
   Genes: contig00007_100